One subsystem of 1899017.0 (lanl/friendlyNets), a genome-scale metabolic model of Candidatus Melainabacteria bacterium MEL.A1: 15 reactions and 9 genes.
The model file names no subsystems; reactions are grouped by the subsystem or pathway that their identifiers have in BiGG, VMH, KEGG or MetaCyc, so a group may be only a fragment of its pathway.

1. CoA:apo-[acyl-carrier-protein] pantetheinephosphotransferase, EC 2.7.8.-, 2.7.8.7
   apo-ACP + CoA <-> Adenosine 3-5-bisphosphate + ACP  (cytosol)
   Genes: AOR39428.1

2. ATP:pantothenate 4'-phosphotransferase, EC 2.7.1.33
   PAN + ATP -> ADP + H+ + 4-phosphopantothenate  (cytosol)
   Genes: AOR39188.1

3. (R)-4'-Phosphopantothenate:L-cysteine ligase, EC 6.3.2.5
   CTP + L-Cysteine + 4-phosphopantothenate -> CMP + (R)-4'-Phosphopantothenoyl-L-cysteine + PPi + 2 H+  (cytosol)
   Genes: AOR38480.1

4. N-[(R)-4'-Phosphopantothenoyl]-L-cysteine carboxy-lyase, EC 4.1.1.36
   H+ + (R)-4'-Phosphopantothenoyl-L-cysteine -> CO2 + Phosphopantetheine  (cytosol)
   Genes: AOR38480.1

5. ATP:pantetheine-4'-phosphate adenylyltransferase, EC 2.7.7.3
   Phosphopantetheine + ATP -> PPi + Dephospho-CoA  (cytosol)
   Genes: AOR39114.1

6. ATP:dephospho-CoA 3'-phosphotransferase, EC 2.7.1.24
   Dephospho-CoA + ATP -> ADP + CoA + H+  (cytosol)
   Genes: AOR38056.1

7. (R)-4'-Phosphopantothenate:L-cysteine ligase, EC 6.3.2.5, 6.3.2.51
   ATP + L-Cysteine + 4-phosphopantothenate -> PPi + AMP + 2 H+ + (R)-4'-Phosphopantothenoyl-L-cysteine  (cytosol)
   Genes: AOR38480.1

8. ATP:pantothenate 4'-phosphotransferase, EC 2.7.1.33
   N-Pantothenoylcysteine + ATP -> ADP + H+ + (R)-4'-Phosphopantothenoyl-L-cysteine  (cytosol)
   Genes: AOR39188.1

9. (R)-Pantoate:NADP+ 2-oxidoreductase, EC 1.1.1.169
   Pantoate + NADP <-> 2-Dehydropantoate + NADPH + H+  (cytosol)
   Genes: AOR39385.1

10. 5,10-Methylenetetrahydrofolate:3-methyl-2-oxobutanoate hydroxymethyltransferase, EC 2.1.2.11
   H2O + 3-Methyl-2-oxobutanoate + 5-10-Methylenetetrahydrofolate <-> Tetrahydrofolate + 2-Dehydropantoate  (cytosol)
   Genes: AOR39104.1

11. ATP:pantothenate 4'-phosphotransferase, EC 2.7.1.33, 2.7.1.34
   Pantetheine + ATP -> ADP + H+ + Phosphopantetheine  (cytosol)
   Genes: AOR39188.1

12. 2,3-Dihydroxy-3-methylbutanoate:NADP+ oxidoreductase (isomerizing), EC 1.1.1.86
   ALCTT + NADPH + H+ <-> NADP + 2,3-Dihydroxy-isovalerate  (cytosol)
   Genes: AOR38129.1

13. 2,3-Dihydroxy-3-methylbutanoate hydro-lyase, EC 4.2.1.9
   2,3-Dihydroxy-isovalerate -> 3-Methyl-2-oxobutanoate + H2O  (cytosol)
   Genes: AOR38278.1

14. ATP:(R)-pantoate 4-phosphotransferase, EC 2.7.1.169
   ATP + Pantoate -> ADP + H+ + (2R)-2-hydroxy-3,3-dimethyl-4-(phosphonatooxy)butanoate  (cytosol)

15. (R)-4-phosphopantoate:beta-alanine ligase (AMP-forming), EC 6.3.2.36
   (2R)-2-hydroxy-3,3-dimethyl-4-(phosphonatooxy)butanoate + ATP + beta-Alanine -> PPi + AMP + 2 H+ + 4-phosphopantothenate  (cytosol)

Genes: AOR38480.1, AOR38278.1, AOR38056.1, AOR39114.1, AOR39428.1, AOR39188.1, AOR39385.1, AOR39104.1, AOR38129.1

Subsystem: Pantothenate and CoA biosynthesis